One subsystem of The Consensus Genome-Scale Metabolic Model of Yeast (vttresearch/Comp2GPR), a genome-scale metabolic model of Saccharomyces cerevisiae S288C: 45 reactions and 4 genes.

- ADP [peroxisome] + ATP [cytoplasm] + H+ [peroxisome] -> ADP [cytoplasm] + ATP [peroxisome] + H+ [cytoplasm]. ADP/ATP transporter, encoded by ANT1 [YPR128C].
- AMP [peroxisome] + ATP [cytoplasm] + H+ [peroxisome] -> AMP [cytoplasm] + ATP [peroxisome] + H+ [cytoplasm]. AMP/ATP transporter, encoded by ANT1 [YPR128C].
- stearate [cytoplasm] <-> stearate [peroxisome]. octadecanoate (n-C18:0) transport, encoded by PXA2 [YKL188C] and PXA1 [YPL147W]. PMID 8993619.
- 4-hydroxy-2-oxoglutarate [cytoplasm] <-> 4-hydroxy-2-oxoglutarate [peroxisome]. 4-hydroxy-2-oxoglutarate transport, no gene assigned.
- O-acetylcarnitine [peroxisome] -> O-acetylcarnitine [cytoplasm]. acetylcarnitine transport, no gene assigned.
- 2-oxoglutarate [cytoplasm] <-> 2-oxoglutarate [peroxisome]. AKG transporter, peroxisome, no gene assigned.
- L-aspartate [cytoplasm] + L-glutamate [peroxisome] <-> L-aspartate [peroxisome] + L-glutamate [cytoplasm]. aspartate-glutamate transporter, no gene assigned.
- (R)-carnitine [cytoplasm] -> (R)-carnitine [peroxisome]. carnitine transport, no gene assigned.
- (R)-carnitine [cytoplasm] + O-acetylcarnitine [peroxisome] -> (R)-carnitine [peroxisome] + O-acetylcarnitine [cytoplasm]. carnitine-acetylcarnitine carrier, no gene assigned.
- CO2 [cytoplasm] <-> CO2 [peroxisome]. CO2 transport, no gene assigned.
- CoA [peroxisome] <-> CoA [cytoplasm]. coenzyme A transport, no gene assigned.
- diphosphate [cytoplasm] <-> diphosphate [peroxisome]. diphosphate transport, no gene assigned.
- decanoate [cytoplasm] <-> decanoate [peroxisome]. fatty acid transport, encoded by FAT1 [YBR041W].
- laurate [cytoplasm] <-> laurate [peroxisome]. fatty acid transport, encoded by PXA2 [YKL188C] and PXA1 [YPL147W].
- myristate [cytoplasm] <-> myristate [peroxisome]. fatty acid transport, encoded by PXA2 [YKL188C] and PXA1 [YPL147W].
- palmitate [cytoplasm] <-> palmitate [peroxisome]. fatty acid transport, encoded by PXA2 [YKL188C] and PXA1 [YPL147W].
- palmitoleate [cytoplasm] <-> palmitoleate [peroxisome]. fatty acid transport, encoded by FAT1 [YBR041W].
- octanoate [cytoplasm] <-> octanoate [peroxisome]. fatty acid transport, no gene assigned.
- glyoxylate [cytoplasm] <-> glyoxylate [peroxisome]. glyoxylate transport, no gene assigned.
- H+ [cytoplasm] <-> H+ [peroxisome]. H+ diffusion, no gene assigned.
- erythro-4-hydroxy-L-glutamic acid [cytoplasm] <-> erythro-4-hydroxy-L-glutamic acid [peroxisome]. L-erythro-4-hydroxyglutamate transport, no gene assigned.
- NMN [cytoplasm] <-> NMN [peroxisome]. NMN transport, no gene assigned.
- oxygen [cytoplasm] <-> oxygen [peroxisome]. O2 transport, no gene assigned.
- TRX1 disulphide [cytoplasm] <-> TRX1 disulphide [peroxisome]. oxidized thioredoxin transport, no gene assigned.
- TRX1 [cytoplasm] <-> TRX1 [peroxisome]. reduced thioredoxin transport, no gene assigned.
- L-tyrosine [cytoplasm] <-> L-tyrosine [peroxisome]. tyrosine transport, no gene assigned.
- H2O [cytoplasm] <-> H2O [peroxisome]. water diffusion, no gene assigned.
- ATP [cytoplasm] + H2O [cytoplasm] + lauroyl-CoA [cytoplasm] -> ADP [cytoplasm] + H+ [cytoplasm] + lauroyl-CoA [peroxisome] + phosphate [cytoplasm]. fatty acyl-CoA transport via ABC system (C12:0), encoded by PXA2 [YKL188C] and PXA1 [YPL147W]. PMID 17010456.
- ATP [cytoplasm] + H2O [cytoplasm] + myristoyl-CoA [cytoplasm] -> ADP [cytoplasm] + H+ [cytoplasm] + myristoyl-CoA [peroxisome] + phosphate [cytoplasm]. fatty acyl-CoA transport via ABC system (C14:0), encoded by PXA2 [YKL188C] and PXA1 [YPL147W]. PMID 17010456.
- ATP [cytoplasm] + H2O [cytoplasm] + palmitoyl-CoA [cytoplasm] -> ADP [cytoplasm] + H+ [cytoplasm] + palmitoyl-CoA [peroxisome] + phosphate [cytoplasm]. fatty acyl-CoA transport via ABC system (C16:0), encoded by PXA2 [YKL188C] and PXA1 [YPL147W]. PMID 17010456.
- ATP [cytoplasm] + H2O [cytoplasm] + palmitoleoyl-CoA(4-) [cytoplasm] -> ADP [cytoplasm] + H+ [cytoplasm] + phosphate [cytoplasm] + palmitoleoyl-CoA(4-) [peroxisome]. fatty acyl-CoA transport via ABC system (C16:1), encoded by PXA2 [YKL188C] and PXA1 [YPL147W]. PMID 17010456.
- ATP [cytoplasm] + H2O [cytoplasm] + stearoyl-CoA [cytoplasm] -> ADP [cytoplasm] + H+ [cytoplasm] + phosphate [cytoplasm] + stearoyl-CoA [peroxisome]. fatty acyl-CoA transport via ABC system (C18:0), encoded by PXA2 [YKL188C] and PXA1 [YPL147W]. PMID 17010456.
- ATP [cytoplasm] + H2O [cytoplasm] + oleoyl-CoA [cytoplasm] -> ADP [cytoplasm] + H+ [cytoplasm] + oleoyl-CoA [peroxisome] + phosphate [cytoplasm]. fatty acyl-CoA transport via ABC system (C18:1), encoded by PXA2 [YKL188C] and PXA1 [YPL147W]. PMID 17010456.
- ATP [cytoplasm] + H2O [cytoplasm] + icosanoyl-CoA [cytoplasm] -> ADP [cytoplasm] + H+ [cytoplasm] + phosphate [cytoplasm] + icosanoyl-CoA [peroxisome]. fatty acyl-CoA transport via ABC system (C20:0), encoded by PXA2 [YKL188C] and PXA1 [YPL147W]. PMID 17010456.
- ATP [cytoplasm] + H2O [cytoplasm] + docosanoyl-CoA [cytoplasm] -> ADP [cytoplasm] + H+ [cytoplasm] + phosphate [cytoplasm] + docosanoyl-CoA [peroxisome]. fatty acyl-CoA transport via ABC system (C22:0), encoded by PXA2 [YKL188C] and PXA1 [YPL147W]. PMID 17010456.
- ATP [cytoplasm] + H2O [cytoplasm] + tetracosanoyl-CoA [cytoplasm] -> ADP [cytoplasm] + H+ [cytoplasm] + phosphate [cytoplasm] + tetracosanoyl-CoA [peroxisome]. fatty acyl-CoA transport via ABC system (C24:0), encoded by PXA2 [YKL188C] and PXA1 [YPL147W]. PMID 17010456.
- ATP [cytoplasm] + H2O [cytoplasm] + hexacosanoyl-CoA [cytoplasm] -> ADP [cytoplasm] + H+ [cytoplasm] + hexacosanoyl-CoA [peroxisome] + phosphate [cytoplasm]. fatty acyl-CoA transport via ABC system (C26:0), encoded by PXA2 [YKL188C] and PXA1 [YPL147W]. PMID 17010456.
- butyrate [cytoplasm] <-> butyrate [peroxisome]. butyrate (n-C4:0) transport, cytoplasm-peroxisome, no gene assigned.
- hexanoate [cytoplasm] <-> hexanoate [peroxisome]. hexanoate (n-C6:0) transport, cytoplasm-peroxisome, no gene assigned.
- oleate [cytoplasm] <-> oleate [peroxisome]. octadecenoate (n-C18:1) transport, cytoplasm-peroxisome, encoded by PXA2 [YKL188C] and PXA1 [YPL147W].
- 3-(4-hydroxyphenyl)pyruvate [cytoplasm] + H+ [cytoplasm] <-> 3-(4-hydroxyphenyl)pyruvate [peroxisome] + H+ [peroxisome]. 3-(4-hydroxyphenyl)pyruvate transport, no gene assigned. added after Gapfilling (PR #185); seed:rxn09802; unknown transporter
- propionate [peroxisome] <-> propionate [cytoplasm]. propionate transport, cytosol, no gene assigned. added for FA ester pathways (PR #190)
- citrate [cytoplasm] + isocitrate [peroxisome] <-> citrate [peroxisome] + isocitrate [cytoplasm]. citrate/isocitrate antiport, no gene assigned.
- (S)-malate [cytoplasm] + citrate [peroxisome] <-> (S)-malate [peroxisome] + citrate [cytoplasm]. citrate/malate antiport, no gene assigned.
- (S)-malate [peroxisome] + oxaloacetate [cytoplasm] <-> (S)-malate [cytoplasm] + oxaloacetate [peroxisome]. malate/oxaloacetate shuttle, no gene assigned.

Subsystem: Transport [c, p]